# Biosynthesis of cofactors - Brachyspira hyodysenteriae WA1
KEGG pathway bhy01240
Organism: Brachyspira hyodysenteriae WA1 (Prokaryotes > Bacteria > Spirochaetota > Brachyspira)
Projected from a reference pathway through KEGG orthologs, so not all of it need apply to this organism.
Only part of this genome's gene assignments is listed here.
Class: Pathway map

## Coenzyme A biosynthesis, pantothenate => CoA (module M00120, complete in this genome)
1) Pantothenate => D-4'-Phosphopantothenate. ATP + Pantothenate <=> ADP + D-4'-Phosphopantothenate (R03018, EC 2.7.1.33). Catalysed by type III pantothenate kinase: BHWA1_01412.
2) D-4'-Phosphopantothenate => (R)-4'-Phosphopantothenoyl-L-cysteine. CTP + D-4'-Phosphopantothenate + L-Cysteine <=> CMP + Diphosphate + (R)-4'-Phosphopantothenoyl-L-cysteine (R04231, EC 6.3.2.5). Catalysed by phosphopantothenoylcysteine decarboxylase / phosphopantothenate---cysteine ligase: dfp (BHWA1_01431).
3) (R)-4'-Phosphopantothenoyl-L-cysteine => Pantetheine 4'-phosphate. (R)-4'-Phosphopantothenoyl-L-cysteine <=> Pantetheine 4'-phosphate + CO2 (R03269, EC 4.1.1.36). Catalysed by phosphopantothenoylcysteine decarboxylase / phosphopantothenate---cysteine ligase: dfp.
4) Pantetheine 4'-phosphate => Dephospho-CoA. ATP + Pantetheine 4'-phosphate <=> Diphosphate + Dephospho-CoA (R03035, EC 2.7.7.3). Catalysed by pantetheine-phosphate adenylyltransferase: coaD (BHWA1_01208).
5) Dephospho-CoA => CoA. ATP + Dephospho-CoA <=> ADP + CoA (R00130, EC 2.7.1.24). Catalysed by dephospho-CoA kinase: coaE (BHWA1_00965).

## C1-unit interconversion, prokaryotes (module M00140, complete in this genome)
1) Tetrahydrofolate => 5,10-Methylenetetrahydrofolate. 5,10-Methylenetetrahydrofolate + Glycine + H2O <=> Tetrahydrofolate + L-Serine (R00945, EC 2.1.2.1). Catalysed by glycine hydroxymethyltransferase: glyA (BHWA1_02380).
2) 5,10-Methylenetetrahydrofolate <=> 5,10-Methenyltetrahydrofolate. 5,10-Methylenetetrahydrofolate + NADP+ <=> 5,10-Methenyltetrahydrofolate + NADPH (R01220, EC 1.5.1.5). Catalysed by methylenetetrahydrofolate dehydrogenase (NADP+) / methenyltetrahydrofolate cyclohydrolase: folD (BHWA1_01765).
3) 5,10-Methenyltetrahydrofolate <=> 10-Formyltetrahydrofolate. 5,10-Methenyltetrahydrofolate + H2O <=> 10-Formyltetrahydrofolate + H+ (R01655, EC 3.5.4.9). Catalysed by methylenetetrahydrofolate dehydrogenase (NADP+) / methenyltetrahydrofolate cyclohydrolase: folD.
4) 10-Formyltetrahydrofolate => Tetrahydrofolate. Tetrahydrofolate + Formate + ATP <=> ADP + Orthophosphate + 10-Formyltetrahydrofolate (R00943, EC 6.3.4.3). Catalysed by formate--tetrahydrofolate ligase: fhs (BHWA1_02387).

## Riboflavin biosynthesis, plants and bacteria, GTP => riboflavin/FMN/FAD (module M00125, partly present)
1) GTP => 2,5-Diamino-6-(5-phospho-D-ribosylamino)pyrimidin-4(3H)-one. GTP + 4 H2O <=> Formate + 2,5-Diamino-6-(5-phospho-D-ribosylamino)pyrimidin-4(3H)-one + 2 Orthophosphate (R00425, EC 3.5.4.25). Catalysed by 3,4-dihydroxy 2-butanone 4-phosphate synthase / GTP cyclohydrolase II: ribAB (BHWA1_02028).
2) 2,5-Diamino-6-(5-phospho-D-ribosylamino)pyrimidin-4(3H)-one => 5-Amino-6-(5'-phosphoribosylamino)uracil. 2,5-Diamino-6-(5-phospho-D-ribosylamino)pyrimidin-4(3H)-one + H2O <=> 5-Amino-6-(5'-phosphoribosylamino)uracil + Ammonia (R03459, EC 3.5.4.26). Catalysed by diaminohydroxyphosphoribosylaminopyrimidine deaminase / 5-amino-6-(5-phosphoribosylamino)uracil reductase: ribD (BHWA1_02026).
3) 5-Amino-6-(5'-phosphoribosylamino)uracil => 5-Amino-6-(5'-phospho-D-ribitylamino)uracil. 5-Amino-6-(5'-phospho-D-ribitylamino)uracil + NADP+ <=> 5-Amino-6-(5'-phosphoribosylamino)uracil + NADPH + H+ (R03458, EC 1.1.1.193). Catalysed by diaminohydroxyphosphoribosylaminopyrimidine deaminase / 5-amino-6-(5-phosphoribosylamino)uracil reductase: ribD.
4) 5-Amino-6-(5'-phospho-D-ribitylamino)uracil => 5-Amino-6-(1-D-ribitylamino)uracil. Reaction R07280.
5) New starting compound: D-Ribulose 5-phosphate => L-3,4-Dihydroxybutan-2-one 4-phosphate. D-Ribulose 5-phosphate <=> L-3,4-Dihydroxybutan-2-one 4-phosphate + Formate (R07281, EC 4.1.99.12). Catalysed by 3,4-dihydroxy 2-butanone 4-phosphate synthase / GTP cyclohydrolase II: ribAB.
6) 5-Amino-6-(1-D-ribitylamino)uracil + L-3,4-Dihydroxybutan-2-one 4-phosphate => 6,7-Dimethyl-8-(D-ribityl)lumazine. 5-Amino-6-(1-D-ribitylamino)uracil + L-3,4-Dihydroxybutan-2-one 4-phosphate <=> 6,7-Dimethyl-8-(D-ribityl)lumazine + 2 H2O + Orthophosphate (R04457, EC 2.5.1.78). Catalysed by 6,7-dimethyl-8-ribityllumazine synthase: ribH (BHWA1_02030).
7) 6,7-Dimethyl-8-(D-ribityl)lumazine => Riboflavin. 2 6,7-Dimethyl-8-(D-ribityl)lumazine <=> Riboflavin + 5-Amino-6-(1-D-ribitylamino)uracil (R00066, EC 2.5.1.9). Catalysed by riboflavin synthase: BHWA1_02027.
8) Riboflavin => FMN. ATP + Riboflavin <=> ADP + FMN (R00549, EC 2.7.1.26). Catalysed by riboflavin kinase / FMN adenylyltransferase: ribF (BHWA1_01093).
9) FMN => FAD. ATP + FMN <=> Diphosphate + FAD (R00161, EC 2.7.7.2). Catalysed by riboflavin kinase / FMN adenylyltransferase: ribF.

## Pimeloyl-ACP biosynthesis, BioC-BioH pathway, malonyl-ACP => pimeloyl-ACP (module M00572, partly present)
1) Malonyl-[acyl-carrier protein] => Malonyl-[acp] methyl ester. Reaction R09543.
2) Malonyl-[acp] methyl ester => 3-Ketoglutaryl-[acp] methyl ester. Malonyl-[acp] methyl ester + Malonyl-[acyl-carrier protein] <=> 3-Ketoglutaryl-[acp] methyl ester + CO2 + Acyl-carrier protein (R10115, EC 2.3.1.179, 2.3.1.41). Catalysed by 3-oxoacyl-[acyl-carrier-protein] synthase I: fabB (BHWA1_00292); 3-oxoacyl-[acyl-carrier-protein] synthase II: fabF (BHWA1_02642).
3) 3-Ketoglutaryl-[acp] methyl ester => 3-Hydroxyglutaryl-[acp] methyl ester. 3-Ketoglutaryl-[acp] methyl ester + NADPH + H+ <=> 3-Hydroxyglutaryl-[acp] methyl ester + NADP+ (R10116, EC 1.1.1.100). Catalysed by 3-oxoacyl-[acyl-carrier protein] reductase: fabG (BHWA1_00294), BHWA1_00910, fabG (BHWA1_02644).
4) 3-Hydroxyglutaryl-[acp] methyl ester => Enoylglutaryl-[acp] methyl ester. 3-Hydroxyglutaryl-[acp] methyl ester <=> Enoylglutaryl-[acp] methyl ester + H2O (R10117, EC 4.2.1.59). Catalysed by 3-hydroxyacyl-[acyl-carrier-protein] dehydratase: fabZ (BHWA1_02155).
5) Enoylglutaryl-[acp] methyl ester => Glutaryl-[acp] methyl ester. Reaction R10118.
6) Glutaryl-[acp] methyl ester => 3-Ketopimeloyl-[acp] methyl ester. Glutaryl-[acp] methyl ester + Malonyl-[acyl-carrier protein] <=> 3-Ketopimeloyl-[acp] methyl ester + CO2 + Acyl-carrier protein (R10119, EC 2.3.1.179, 2.3.1.41). Catalysed by 3-oxoacyl-[acyl-carrier-protein] synthase I: fabB; 3-oxoacyl-[acyl-carrier-protein] synthase II: fabF.
7) 3-Ketopimeloyl-[acp] methyl ester => 3-Hydroxypimeloyl-[acp] methyl ester. 3-Ketopimeloyl-[acp] methyl ester + NADPH + H+ <=> 3-Hydroxypimeloyl-[acp] methyl ester + NADP+ (R10120, EC 1.1.1.100). Catalysed by 3-oxoacyl-[acyl-carrier protein] reductase: fabG, BHWA1_00910.
8) 3-Hydroxypimeloyl-[acp] methyl ester => Enoylpimeloyl-[acp] methyl ester. 3-Hydroxypimeloyl-[acp] methyl ester <=> Enoylpimeloyl-[acp] methyl ester + H2O (R10121, EC 4.2.1.59). Catalysed by 3-hydroxyacyl-[acyl-carrier-protein] dehydratase: fabZ.
9) Enoylpimeloyl-[acp] methyl ester => Pimeloyl-[acyl-carrier protein] methyl ester. Reaction R10122.
10) Pimeloyl-[acyl-carrier protein] methyl ester => Pimeloyl-[acyl-carrier protein]. Reaction R09725.

## Molybdenum cofactor biosynthesis, GTP => molybdenum cofactor (module M00880, partly present)
1) GTP => (8S)-3',8-Cyclo-7,8-dihydroguanosine 5'-triphosphate. GTP + S-Adenosyl-L-methionine + Reduced acceptor <=> (8S)-3',8-Cyclo-7,8-dihydroguanosine 5'-triphosphate + 5'-Deoxyadenosine + L-Methionine + Acceptor (R09394, EC 4.1.99.22). Catalysed by GTP 3',8-cyclase: moaA (BHWA1_00524).
2) (8S)-3',8-Cyclo-7,8-dihydroguanosine 5'-triphosphate => Precursor Z. (8S)-3',8-Cyclo-7,8-dihydroguanosine 5'-triphosphate + H2O <=> Precursor Z + Diphosphate (R11372, EC 4.6.1.17). Catalysed by cyclic pyranopterin monophosphate synthase: moaC (BHWA1_00523).
3) Precursor Z => Molybdopterin. Reaction R09395.
4) Molybdopterin => Adenylated molybdopterin. ATP + Molybdopterin <=> Diphosphate + Adenylated molybdopterin (R09726, EC 2.7.7.75). Catalysed by molybdopterin adenylyltransferase: mogA (BHWA1_00528).
5) Adenylated molybdopterin => Molybdoenzyme molybdenum cofactor. Adenylated molybdopterin + Molybdate <=> Molybdoenzyme molybdenum cofactor + AMP + H2O (R09735, EC 2.10.1.1). Catalysed by molybdopterin molybdotransferase: moeA (BHWA1_00525).

## Adenine ribonucleotide biosynthesis, IMP => ADP,ATP (module M00049, partly present)
1) IMP => N6-(1,2-Dicarboxyethyl)-AMP. GTP + IMP + L-Aspartate <=> GDP + Orthophosphate + N6-(1,2-Dicarboxyethyl)-AMP (R01135, EC 6.3.4.4). Catalysed by adenylosuccinate synthase: purA (BHWA1_01817).
2) N6-(1,2-Dicarboxyethyl)-AMP => AMP. N6-(1,2-Dicarboxyethyl)-AMP <=> Fumarate + AMP (R01083, EC 4.3.2.2). Catalysed by adenylosuccinate lyase: purB (BHWA1_00426).
3) AMP => ADP. ATP + AMP <=> 2 ADP (R00127, EC 2.7.4.3). Catalysed by adenylate kinase: adk (BHWA1_00949).
4) ADP => ATP. Reaction R00331.

## Pyrimidine ribonucleotide biosynthesis, UMP => UDP/UTP,CDP/CTP (module M00052, partly present)
1) UMP <=> UDP. ATP + UMP <=> ADP + UDP (R00158, EC 2.7.4.22). Catalysed by uridylate kinase: pryH (BHWA1_00186).
2) UDP <=> UTP. Reaction R00156.
3) UTP => CTP. ATP + UTP + Ammonia <=> ADP + Orthophosphate + CTP (R00571, EC 6.3.4.2). Catalysed by CTP synthase: pyrG (BHWA1_00899). Alternatively: ATP + UTP + L-Glutamine + H2O <=> ADP + Orthophosphate + CTP + L-Glutamate (R00573, EC 6.3.4.2). Catalysed by CTP synthase: pyrG.
4) CTP <=> CDP. Reaction R00570.

## Biotin biosynthesis, pimeloyl-ACP/CoA => biotin (module M00123, partly present)
1) Pimeloyl-[acyl-carrier protein] => 8-Amino-7-oxononanoate. Reaction R10124.
2) New starting compound: Pimeloyl-CoA => 8-Amino-7-oxononanoate. Reaction R03210.
3) 8-Amino-7-oxononanoate => 7,8-Diaminononanoate. S-Adenosyl-L-methionine + 8-Amino-7-oxononanoate <=> S-Adenosyl-4-methylthio-2-oxobutanoate + 7,8-Diaminononanoate (R03231, EC 2.6.1.62). Catalysed by adenosylmethionine---8-amino-7-oxononanoate aminotransferase: bioA (BHWA1_02060).
4) 7,8-Diaminononanoate => Dethiobiotin. ATP + 7,8-Diaminononanoate + CO2 <=> ADP + Orthophosphate + Dethiobiotin (R03182, EC 6.3.3.3). Catalysed by dethiobiotin synthetase: bioD (BHWA1_02061).
5) Dethiobiotin => Biotin. Dethiobiotin + Sulfur donor + 2 S-Adenosyl-L-methionine + 2 e- + 2 H+ <=> Biotin + 2 L-Methionine + 2 5'-Deoxyadenosine (R01078, EC 2.8.1.6). Catalysed by biotin synthase: bioB (BHWA1_00056), bioB (BHWA1_02062).

## Thiamine biosynthesis, archaea, AIR (+ NAD+) => TMP/TPP (module M00896, partly present)
1) Glycine + NAD+ => ADP-5-ethyl-4-methylthiazole-2-carboxylate. Reaction R12026.
2) ADP-5-ethyl-4-methylthiazole-2-carboxylate => 2-(2-Carboxy-4-methylthiazol-5-yl)ethyl phosphate. Reaction R10711.
3) New starting compound: Aminoimidazole ribotide => 4-Amino-2-methyl-5-(phosphooxymethyl)pyrimidine. Reaction R03472.
4) 4-Amino-2-methyl-5-(phosphooxymethyl)pyrimidine => 4-Amino-5-hydroxymethyl-2-methylpyrimidine diphosphate. ATP + 4-Amino-2-methyl-5-(phosphooxymethyl)pyrimidine <=> ADP + 4-Amino-5-hydroxymethyl-2-methylpyrimidine diphosphate (R04509, EC 2.7.4.7). Catalysed by hydroxymethylpyrimidine/phosphomethylpyrimidine kinase: thiD (BHWA1_01268).
5) 4-Amino-5-hydroxymethyl-2-methylpyrimidine diphosphate + 2-(2-Carboxy-4-methylthiazol-5-yl)ethyl phosphate => Thiamin monophosphate. 4-Amino-5-hydroxymethyl-2-methylpyrimidine diphosphate + 2-(2-Carboxy-4-methylthiazol-5-yl)ethyl phosphate <=> Thiamin monophosphate + Diphosphate + CO2 (R10712, EC 2.5.1.3). Catalysed by thiamine-phosphate pyrophosphorylase: thiE (BHWA1_01513).
6) Thiamin monophosphate => Thiamin diphosphate. ATP + Thiamin monophosphate <=> ADP + Thiamin diphosphate (R00617, EC 2.7.4.16). Catalysed by thiamine-monophosphate kinase: BHWA1_01673.

## Further reactions
* L-Glutamate => L-Glutamyl-tRNA(Glu). tRNA(Glu) + L-Glutamate + ATP <=> L-Glutamyl-tRNA(Glu) + Diphosphate + AMP (R05578, EC 6.1.1.24). Catalysed by nondiscriminating glutamyl-tRNA synthetase: gltX (BHWA1_00674).
* Protoporphyrin => Heme. Protoporphyrin + Fe2+ <=> Heme + 2 H+ (R00310, EC 4.98.1.1). Catalysed by protoporphyrin/coproporphyrin ferrochelatase: hemH (BHWA1_00920).
* L-Tyrosine => Iminoglycine. L-Tyrosine + S-Adenosyl-L-methionine + Reduced acceptor <=> Iminoglycine + 4-Cresol + 5'-Deoxyadenosine + L-Methionine + Acceptor (R10246, EC 4.1.99.19). Catalysed by 2-iminoacetate synthase: thiH (BHWA1_00054).
* Adenosyl cobyrinate hexaamide => Adenosyl cobinamide. ATP + Adenosyl cobyrinate hexaamide + (R)-1-Aminopropan-2-ol <=> ADP + Orthophosphate + Adenosyl cobinamide (R07302, EC 6.3.1.10). Catalysed by adenosylcobinamide-phosphate synthase: cbiB (BHWA1_01354).
* Adenosyl cobyrinate hexaamide => Adenosyl cobinamide phosphate. Adenosyl cobyrinate hexaamide + D-1-Aminopropan-2-ol O-phosphate + ATP <=> Adenosyl cobinamide phosphate + ADP + Orthophosphate (R06529, EC 6.3.1.10). Catalysed by adenosylcobinamide-phosphate synthase: cbiB.
* N1-(5-Phospho-alpha-D-ribosyl)-5,6-dimethylbenzimidazole => alpha-Ribazole. N1-(5-Phospho-alpha-D-ribosyl)-5,6-dimethylbenzimidazole + H2O <=> alpha-Ribazole + Orthophosphate (R04594, EC 3.1.3.73). Catalysed by alpha-ribazole phosphatase: BHWA1_01353.
* Coproporphyrin III => Fe-coproporphyrin III. Fe-coproporphyrin III + 2 H+ <=> Coproporphyrin III + Fe2+ (R11329, EC 4.99.1.9). Catalysed by protoporphyrin/coproporphyrin ferrochelatase: hemH.
* Nicotinate D-ribonucleotide => Deamino-NAD+. ATP + Nicotinate D-ribonucleotide <=> Diphosphate + Deamino-NAD+ (R03005, EC 2.7.7.18). Catalysed by nicotinate-nucleotide adenylyltransferase: nadD (BHWA1_00605).
* Deamino-NAD+ => NAD+. ATP + Deamino-NAD+ + L-Glutamine + H2O <=> AMP + Diphosphate + NAD+ + L-Glutamate (R00257, EC 6.3.5.1). Catalysed by NAD+ synthase (glutamine-hydrolysing): nadE (BHWA1_00485).
* D-Fructose 6-phosphate => D-Mannose 6-phosphate. D-Mannose 6-phosphate <=> D-Fructose 6-phosphate (R00772, EC 5.3.1.8). Catalysed by mannose-6-phosphate isomerase: manA (BHWA1_00199).
* Dihydropteroate => Dihydrofolate. ATP + Dihydropteroate + L-Glutamate <=> ADP + Orthophosphate + Dihydrofolate (R02237, EC 6.3.2.12, 6.3.2.17). Catalysed by dihydrofolate synthase / folylpolyglutamate synthase: folC (BHWA1_00154).
* Dihydrofolate <=> Tetrahydrofolate. Tetrahydrofolate + NAD+ <=> Dihydrofolate + NADH + H+ (R00936, EC 1.5.1.3). Catalysed by dihydrofolate reductase: folA (BHWA1_00172).
* Dihydrofolate <=> Tetrahydrofolate. Tetrahydrofolate + NADP+ <=> Dihydrofolate + NADPH + H+ (R00939, EC 1.5.1.3). Catalysed by dihydrofolate reductase: folA.
* UDP-glucose => UDP-glucuronate. UDP-glucose + H2O + 2 NAD+ <=> UDP-glucuronate + 2 NADH + 2 H+ (R00286, EC 1.1.1.22). Catalysed by UDPglucose 6-dehydrogenase: ugd (BHWA1_02543).
* beta-D-Glucuronoside => D-Glucuronate. H2O + beta-D-Glucuronoside <=> D-Glucuronate + Alcohol (R01478, EC 3.2.1.31). Catalysed by beta-glucuronidase: uidA (BHWA1_02243).
* Thiamin monophosphate => Thiamine. Thiamin monophosphate + H2O <=> Thiamine + Orthophosphate (R02135, EC 3.1.3.1). Catalysed by alkaline phosphatase: phoB (BHWA1_01267).
* L-Glutamine => Carbamoyl phosphate. 2 ATP + L-Glutamine + HCO3- + H2O <=> 2 ADP + Orthophosphate + L-Glutamate + Carbamoyl phosphate (R00575, EC 6.3.5.5). Catalysed by carbamoyl-phosphate synthase large subunit: carB (BHWA1_02406); carbamoyl-phosphate synthase small subunit: carA (BHWA1_02407).
* Carbamoyl phosphate => N-Carbamoyl-L-aspartate. Carbamoyl phosphate + L-Aspartate <=> Orthophosphate + N-Carbamoyl-L-aspartate (R01397, EC 2.1.3.2). Catalysed by aspartate carbamoyltransferase catalytic subunit: pyrB (BHWA1_00046).
* N-Carbamoyl-L-aspartate => (S)-Dihydroorotate. (S)-Dihydroorotate + H2O <=> N-Carbamoyl-L-aspartate (R01993, EC 3.5.2.3). Catalysed by dihydroorotase: BHWA1_00045.
* (S)-Dihydroorotate => Orotate. (S)-Dihydroorotate + NAD+ <=> Orotate + H+ + NADH (R01869, EC 1.3.1.14). Catalysed by dihydroorotate dehydrogenase electron transfer subunit: pyrK (BHWA1_02607); dihydroorotate dehydrogenase (NAD+) catalytic subunit: BHWA1_02606.
* Orotidine 5'-phosphate => UMP. Orotidine 5'-phosphate <=> UMP + CO2 (R00965, EC 4.1.1.23). Catalysed by orotidine-5'-phosphate decarboxylase: pyrFE (BHWA1_02605).
* L-Aspartate => beta-Alanine. L-Aspartate <=> beta-Alanine + CO2 (R00489, EC 4.1.1.11). Catalysed by aspartate 1-decarboxylase: BHWA1_01024.
* (R)-Pantoate + beta-Alanine => Pantothenate. ATP + (R)-Pantoate + beta-Alanine <=> AMP + Diphosphate + Pantothenate (R02473, EC 6.3.2.1). Catalysed by pantoate--beta-alanine ligase: panC (BHWA1_02182).
* 3-Aminopropanal => beta-Alanine. 3-Aminopropanal + NAD+ + H2O <=> beta-Alanine + NADH + H+ (R00904, EC 1.2.1.3). Catalysed by aldehyde dehydrogenase (NAD+): ywdH (BHWA1_00568).
* 8-Amino-7-(carboxyamino)nonanoate => Dethiobiotin. 8-Amino-7-(carboxyamino)nonanoate + ATP <=> Dethiobiotin + ADP + Orthophosphate (R12934, EC 6.3.3.3). Catalysed by dethiobiotin synthetase: bioD.
* 7,8-Dihydroneopterin 3'-triphosphate => 7,8-Dihydroneopterin. 7,8-Dihydroneopterin 3'-triphosphate + 3 H2O <=> 7,8-Dihydroneopterin + 3 Orthophosphate (R04620, EC 3.1.3.1). Catalysed by alkaline phosphatase: phoB.
* 4-Methyl-5-(2-phosphooxyethyl)thiazole + 4-Amino-5-hydroxymethyl-2-methylpyrimidine diphosphate => Thiamin monophosphate. 4-Amino-5-hydroxymethyl-2-methylpyrimidine diphosphate + 4-Methyl-5-(2-phosphooxyethyl)thiazole <=> Diphosphate + Thiamin monophosphate (R03223, EC 2.5.1.3). Catalysed by thiamine-phosphate pyrophosphorylase: thiE.
* NAD+ => NADP+. ATP + NAD+ <=> ADP + NADP+ (R00104, EC 2.7.1.23). Catalysed by NAD+ kinase: BHWA1_00791.
* Dihydrofolate <=> Folate. Dihydrofolate + NAD+ <=> Folate + NADH + H+ (R02235, EC 1.5.1.3). Catalysed by dihydrofolate reductase: folA.
* Folate => Tetrahydrofolate. Tetrahydrofolate + 2 NAD+ <=> Folate + 2 NADH + 2 H+ (R00937, EC 1.5.1.3). Catalysed by dihydrofolate reductase: folA.
* Tetrahydrofolate <=> THF-L-glutamate. ATP + Tetrahydrofolate + L-Glutamate <=> ADP + Orthophosphate + THF-L-glutamate (R00942, EC 6.3.2.17). Catalysed by dihydrofolate synthase / folylpolyglutamate synthase: folC.
* Folate => Tetrahydrofolate. Tetrahydrofolate + 2 NADP+ <=> Folate + 2 NADPH + 2 H+ (R00940, EC 1.5.1.3). Catalysed by dihydrofolate reductase: folA.
* Dihydrofolate <=> Folate. Dihydrofolate + NADP+ <=> Folate + NADPH + H+ (R02236, EC 1.5.1.3). Catalysed by dihydrofolate reductase: folA.
* UDP-glucuronate <=> UDP-D-galacturonate (R01385, EC 5.1.3.6). Catalysed by UDP-glucuronate 4-epimerase: BHWA1_02667.
* Thiamine => 5-(2-Hydroxyethyl)-4-methylthiazole + 4-Amino-5-hydroxymethyl-2-methylpyrimidine. Thiamine + H2O <=> 4-Amino-5-hydroxymethyl-2-methylpyrimidine + 5-(2-Hydroxyethyl)-4-methylthiazole + H+ (R02133, EC 3.5.99.2). Catalysed by thiaminase (transcriptional activator TenA): tenA (BHWA1_02511).
* 4-Amino-5-hydroxymethyl-2-methylpyrimidine => 4-Amino-2-methyl-5-(phosphooxymethyl)pyrimidine. ATP + 4-Amino-5-hydroxymethyl-2-methylpyrimidine <=> ADP + 4-Amino-2-methyl-5-(phosphooxymethyl)pyrimidine (R03471, EC 2.7.1.49). Catalysed by hydroxymethylpyrimidine/phosphomethylpyrimidine kinase: thiD.
* 5-(2-Hydroxyethyl)-4-methylthiazole => 4-Methyl-5-(2-phosphooxyethyl)thiazole. ATP + 5-(2-Hydroxyethyl)-4-methylthiazole <=> ADP + 4-Methyl-5-(2-phosphooxyethyl)thiazole (R04448, EC 2.7.1.50). Catalysed by hydroxyethylthiazole kinase: thiM (BHWA1_00131).
* Pyridoxal <=> Pyridoxal phosphate. ATP + Pyridoxal <=> ADP + Pyridoxal phosphate (R00174, EC 2.7.1.35). Catalysed by pyridoxine kinase: pdxY (BHWA1_00227).
* L-Methionine => S-Adenosyl-L-methionine. Orthophosphate + Diphosphate + S-Adenosyl-L-methionine <=> ATP + L-Methionine + H2O (R00177, EC 2.5.1.6). Catalysed by S-adenosylmethionine synthetase: metK (BHWA1_02419).
* Nicotinamide => Nicotinate. Nicotinamide + H2O <=> Nicotinate + Ammonia (R01268, EC 3.5.1.19). Catalysed by nicotinamidase/pyrazinamidase: pncA (BHWA1_00211).
* Nicotinate => Nicotinate D-ribonucleotide. Nicotinate D-ribonucleotide + Diphosphate + ADP + Orthophosphate <=> Nicotinate + 5-Phospho-alpha-D-ribose 1-diphosphate + ATP + H2O + H+ (R01724, EC 6.3.4.21). Catalysed by nicotinate phosphoribosyltransferase: pncB (BHWA1_01421).
* Cob(I)alamin => Cobamide coenzyme. ATP + Cob(I)alamin <=> Triphosphate + Cobamide coenzyme (R01492, EC 2.5.1.154). Catalysed by ethanolamine utilization cobalamin adenosyltransferase: eutT (BHWA1_00534).
* Pyridoxine <=> Pyridoxine phosphate. ATP + Pyridoxine <=> ADP + Pyridoxine phosphate (R01909, EC 2.7.1.35). Catalysed by pyridoxine kinase: pdxY.
* L-Cysteine => [Enzyme]-S-sulfanylcysteine. [Enzyme]-cysteine + L-Cysteine <=> [Enzyme]-S-sulfanylcysteine + L-Alanine (R07460, EC 2.8.1.7). Catalysed by cysteine desulfurase: nifS (BHWA1_00812).
* 7,8-Dihydrobiopterin => Tetrahydrobiopterin. Tetrahydrobiopterin + NADP+ <=> 7,8-Dihydrobiopterin + NADPH + H+ (R11765, EC 1.5.1.3). Catalysed by dihydrofolate reductase: folA.
* THF-polyglutamate <=> THF-polyglutamate. ATP + THF-polyglutamate(n) + L-Glutamate <=> ADP + Orthophosphate + THF-polyglutamate(n+1) (R04241, EC 6.3.2.17). Catalysed by dihydrofolate synthase / folylpolyglutamate synthase: folC.

## Modules complete in this genome
* C1-unit interconversion, prokaryotes (M00140)
* Coenzyme A biosynthesis, pantothenate => CoA (M00120)
